One subsystem of FuL1_transposed_filled_constrained (YahyaFarooqi/AntiGEM), a genome-scale metabolic model of Bacillus subtilis subsp. subtilis str. 168: 8 reactions and 4 genes.
The model file names no subsystems; reactions are grouped by the subsystem or pathway that their identifiers have in BiGG, VMH, KEGG or MetaCyc, so a group may be only a fragment of its pathway.

reaction | equation | compartment | EC | gene rule | PMID
Acetate reversible transport via proton symport | Acetate [cytosol] + H+ [cytosol] → Acetate [extracellular space] + H+ [extracellular space] | several | - | - | -
CO2 transporter via diffusion | CO2 [cytosol] → CO2 [extracellular space] | several | - | - | -
Glycine reversible transport via proton symport | Glycine [extracellular space] + H+ [extracellular space] → Glycine [cytosol] + H+ [cytosol] | several | - | - | - Closed in the default model.
H2O transport via diffusion | H2O [cytosol] → H2O [extracellular space] | several | - | - | -
Glycolate transport via proton symport, reversible | Glycolate [cytosol] + H+ [cytosol] → Glycolate [extracellular space] + H+ [extracellular space] | several | - | lctP [BSU03060] or lutP [BSU34190] | -
O2 transport  diffusion | O2 [extracellular space] → O2 [cytosol] | several | - | - | -
Ammonia reversible transport | Ammonium [extracellular space] ⇌ Ammonium [cytosol] | several | - | amtB [BSU36510] | -
Phosphate reversible transport via symport | H+ [extracellular space] + Phosphate [extracellular space] → H+ [cytosol] + Phosphate [cytosol] | several | - | pitB [BSU12840] | -

Subsystem: Transport, extracellular